Cardiolipin Biosynthesis CL(i-12:0/a-15:0/i-15:0/19:0) (SMP0415817)

Organism: Mus musculus
Category: Metabolite Pathway / Metabolic

Description:
Cardiolipin (CL) is an important component of the inner mitochondrial membrane where it constitutes about 20% of the total lipid composition. It is essential for the optimal function of numerous enzymes that are involved in mitochondrial energy metabolism (Wikipedia). Cardiolipin biosynthesis occurs mainly in the mitochondria, but there also exists an alternative synthesis route for CDP-diacylglycerol that takes place in the endoplasmic reticulum. This second route may supplement this pathway. All membrane-localized enzymes are coloured dark green in the image. First, dihydroxyacetone phosphate (or glycerone phosphate) from glycolysis is used by the cytosolic enzyme glycerol-3-phosphate dehydrogenase [NAD(+)] to synthesize sn-glycerol 3-phosphate. Second, the mitochondrial outer membrane enzyme glycerol-3-phosphate acyltransferase esterifies an acyl-group to the sn-1 position of sn-glycerol 3-phosphate to form 1-acyl-sn-glycerol 3-phosphate (lysophosphatidic acid or LPA). Third, the enzyme 1-acyl-sn-glycerol-3-phosphate acyltransferase converts LPA into phosphatidic acid (PA or 1,2-diacyl-sn-glycerol 3-phosphate) by esterifying an acyl-group to the sn-2 position of the glycerol backbone. PA is then transferred to the inner mitochondrial membrane to continue cardiolipin synthesis. Fourth, magnesium-dependent phosphatidate cytidylyltransferase catalyzes the conversion of PA into CDP-diacylglycerol. Fifth, CDP-diacylglycerol--glycerol-3-phosphate 3-phosphatidyltransferase synthesizes phosphatidylglycerophosphate (PGP). Sixth, phosphatidylglycerophosphatase and protein-tyrosine phosphatase dephosphorylates PGP to form phosphatidylglycerol (PG). Last, cardiolipin synthase catalyzes the synthesis of cardiolipin by transferring a phosphatidyl group from a second CDP-diacylglycerol to PG. It requires a divalent metal cation cofactor.

References:
PMID 3027100, PMID 3755721, PMID 3015943, PMID 1721057, PMID 16682971, PMID 16141072